Path2Models BMID000000141538: Aminobenzoate degradation
Organism: Marinobacter aquaeolei (strain ATCC 700491 / DSM 11845 / VT8)
11 reactions and 19 genes.
The model assigns no subsystems; reactions are grouped by the KEGG pathway of their KEGG reaction, so a group may be only a fragment of its pathway. Arrows are two-way because the pipeline did not curate directions.

1. (S)-3-Hydroxybutanoyl-CoA hydro-lyase, EC 4.2.1.-, 4.2.1.116, 4.2.1.17, 4.2.1.55
   H2O + crotonoyl-CoA(4-) ⇌ (S)-3-hydroxybutanoyl-CoA(4-)  (intracellular)
   Genes: Maqu_1144 or Maqu_2168 or Maqu_2490 or Maqu_2912 or MetaCyc_GHYZ_1485_MONOMER or MetaCyc_GHYZ_2172_MONOMER or MetaCyc_GHYZ_2178_MONOMER or MetaCyc_GHYZ_2216_MONOMER or MetaCyc_GHYZ_2865_MONOMER or MetaCyc_GHYZ_3714_MONOMER or MetaCyc_GHYZ_3905_MONOMER

2. 4-Nitrophenyl phosphate phosphohydrolase, EC 3.1.3.1, 3.1.3.2, 3.1.3.41
   H2O + 4-nitrophenyl phosphate ⇌ H(+) + 4-nitrophenolate + phosphate  (intracellular)
   Genes: Maqu_3609

3. R07697, EC 1.14.-.-
   boric acid + phenol ⇌ phenylboronic acid + dioxygen  (intracellular)
   Genes: Maqu_1895

4. R05265, EC 1.14.-.-
   3 H(+) + 2-hydroxy-4-nitrophenolate + dioxygen ⇌ nitrite + H2O + benzene-1,2,4-triol  (intracellular)
   Genes: Maqu_1895

5. nitrobenzene 1,2-dioxygenase, EC 1.14.-.-
   H(+) + dioxygen + nitrobenzene ⇌ nitrite + catechol  (intracellular)
   Genes: Maqu_1895

6. Anthranilate,NADH:oxygen oxidoreductase (1,2-hydroxylating, deaminating, decarboxylating), EC 1.14.12.1
   3 H(+) + NADH(2-) + anthranilate + dioxygen ⇌ CO(2) + NH4(+) + catechol + NAD(+)  (intracellular)
   Genes: Maqu_0601

7. Anthranilate,NADPH:oxygen oxidoreductase (1,2-hydroxylating, deaminating, decarboxylating), EC 1.14.12.1
   3 H(+) + anthranilate + dioxygen + NADPH ⇌ CO(2) + NH4(+) + catechol + NADP(+)  (intracellular)
   Genes: Maqu_0601

8. aniline dioxygenase, EC 1.14.-.-
   dioxygen + aniline ⇌ NH4(+) + catechol  (intracellular)
   Genes: Maqu_1895

9. Nitrile aminohydrolase, EC 3.5.5.1, 3.5.5.5, 3.5.5.7
   2 H2O + benzonitrile ⇌ NH4(+) + benzoate  (intracellular)
   Genes: Maqu_2722

10. Benzoyl phosphate phosphohydrolase, EC 3.6.1.7
   H2O + Benzoyl phosphate ⇌ 2 H(+) + benzoate + phosphate  (intracellular)
   Genes: Maqu_1183

11. Acylamide aminohydrolase, EC 3.5.1.13, 3.5.1.4, 3.5.5.1
   H2O + benzamide ⇌ NH4(+) + benzoate  (intracellular)
   Genes: Maqu_0245 or Maqu_2108 or Maqu_3862